AGORA2 Salmonella enterica subsp enterica serovar Newport str CVM 22425: Pyruvate metabolism
Organism: Salmonella enterica subsp enterica serovar Newport str CVM 22425
34 reactions and 65 genes.

- Water + S-(2-Hydroxyacyl)glutathione <-> 2-Hydroxy carboxylate + Reduced glutathione in the cytosol. S-(2-Hydroxyacyl)glutathione hydrolase, encoded by WP_000286124.1.
- Reduced glutathione + methylglyoxal -> (R)-S-lactoylglutathionate(1-) in the cytosol. Lactoylglutathione Lyase (EC 4.4.1.5), encoded by SEEN425_RS06950 or WP_001237787.1.
- Water + (R)-S-lactoylglutathionate(1-) -> Reduced glutathione + proton + D-lactate in the cytosol. Hydroxyacylglutathione Hydrolase (EC 3.1.2.6), encoded by (WP_001052773.1 or SEEN425_RS25100) or WP_000286124.1.
- 2 Ferricytochrome c + D-lactate -> 2 Ferrocytochrome C + 2 proton + Pyruvate in the cytosol. D-Lactate dehydrogenase irreversible (EC 1.1.2.4, 1.1.2.5), encoded by WP_000095234.1 or SEEN425_RS10990 or SEEN425_RS08070.
- 2-Oxobutanoate + proton + Pyruvate -> (S)-2-Aceto-2-hydroxybutanoate + Carbon dioxide in the cytosol. 2-aceto-2-hydroxybutanoate synthase (EC 2.2.1.6), encoded by WP_000168439.1.
- Acetylenedicarboxylate + Water + proton <-> Carbon dioxide + Pyruvate in the cytosol. acetylenedicarboxylate carboxy-lyase (pyruvate-forming), encoded by WP_001173251.1.
- D-lactate + Nicotinamide adenine dinucleotide <-> proton + Nicotinamide adenine dinucleotide - reduced + Pyruvate in the cytosol. D-Lactate Dehydrogenase (EC 1.1.1.28), encoded by (WP_000095234.1 or SEEN425_RS08070 or SEEN425_RS10990) or (SEEN425_RS10990 or SEEN425_RS08070 or WP_000095234.1).
- Coenzyme A + Pyruvate -> Acetyl-CoA + Formate in the cytosol. pyruvate formate lyase (EC 2.3.1.54), encoded by (SEEN425_RS16545 or SEEN425_RS04125 or SEEN425_RS03615 or SEEN425_RS21160) or (SEEN425_RS21165 or SEEN425_RS04110 or SEEN425_RS03620).
- Acetaldehyde + Coenzyme A + Nicotinamide adenine dinucleotide <-> Acetyl-CoA + proton + Nicotinamide adenine dinucleotide - reduced in the cytosol. acetaldehyde dehydrogenase (acetylating) (EC 1.2.1.10), encoded by SEEN425_RS12525 or SEEN425_RS08640.
- Acetyl-CoA + Carboxybiotin-carboxyl-carrier protein -> Holocarboxylase (biotin covalent bound to Lys residue of apoC) + Malonyl-CoA in the cytosol. Acetyl-CoA:carbon-dioxide ligase (ADP-forming) (EC 6.4.1.2), encoded by SEEN425_RS12005 and SEEN425_RS24950.
- Acetyl-CoA + Carbon dioxide + Reduced ferredoxin <-> Coenzyme A + Oxidized ferredoxin + proton + Pyruvate in the cytosol. Pyruvate-flavodoxin oxidoreductase (EC 1.2.7.-) (EC 1.2.7.1), encoded by SEEN425_RS08090.
- Water + Pyruvate + Ubiquinone-8 -> Acetate + Carbon dioxide + Ubiquinol-8 in the cytosol. pyruvate oxidase (EC 1.2.2.2), encoded by SEEN425_RS03920.
- Acetate + ATP <-> Acetyl phosphate + ADP in the cytosol. acetate kinase (EC 2.7.2.1), encoded by (SEEN425_RS11850 or SEEN425_RS16550 or WP_000095689.1) or (SEEN425_RS16550 or WP_000120647.1 or WP_001001860.1).
- Acetyl phosphate + Water -> Acetate + proton + hydrogenphosphate in the cytosol. acylphosphatase (2) (EC 3.6.1.7), encoded by SEEN425_RS04725.
- Acetate + Diphosphate -> Acetyl phosphate + hydrogenphosphate in the cytosol. Pyrophosphate:acetate phosphotransferase, encoded by SEEN425_RS22975 or SEEN425_RS01670 or WP_000855337.1 or WP_000428751.1.
- Acetyl-CoA + hydrogenphosphate <-> Acetyl phosphate + Coenzyme A in the cytosol. phosphotransacetylase (EC 2.3.1.8), encoded by WP_000086692.1 or SEEN425_RS11855.
- proton + Pyruvate -> Acetaldehyde + Carbon dioxide in the cytosol. pyruvate decarboxylase (EC 4.1.1.1), encoded by SEEN425_RS12220 or SEEN425_RS12220.
- D-lactate + Ubiquinone-8 -> Pyruvate + Ubiquinol-8 in the cytosol. D-lactate dehydrogenase (EC 1.1.2.4), encoded by SEEN425_RS10990 or SEEN425_RS08070 or WP_000095234.1.
- (3S)-citramalyl-CoA(5-) <-> Water + itaconyl-CoA(5-) in the cytosol. L-Citramalyl-CoA hydro-lyase, encoded by SEEN425_RS19530.
- Aminoacetaldehyde + Water + Nicotinamide adenine dinucleotide <-> Glycine + 2 proton + Nicotinamide adenine dinucleotide - reduced in the cytosol. aldehyde dehydrogenase (aminoacetaldehyde, nad[c]) (EC 1.2.1.3), encoded by WP_000183994.1 or WP_000153505.1 or SEEN425_RS15940.
- (R)-Acetoin <-> (S)-Acetoin in the cytosol. (R)-Acetoin racemase, encoded by WP_000816284.1 or SEEN425_RS20990 or SEEN425_RS17765.
- Nicotinamide adenine dinucleotide + (S)-2-Hydroxyglutarate <-> 2-Oxoglutarate + proton + Nicotinamide adenine dinucleotide - reduced in the cytosol. (S)-alpha-hydroxyglutarate dehydrogenase, encoded by WP_001151627.1.
- Carbon dioxide + Nicotinamide adenine dinucleotide - reduced + Succinyl-CoA -> 2-Oxoglutarate + Coenzyme A + Nicotinamide adenine dinucleotide in the cytosol. 2-Oxogluterate synthase (EC 1.2.4.2, 1.8.1.4, 2.3.1.61), encoded by (WP_001181504.1 or SEEN425_RS02730) or SEEN425_RS02735 or WP_000972963.1.
- D-Glyceraldehyde + proton + Nicotinamide adenine dinucleotide - reduced <-> Glycerol + Nicotinamide adenine dinucleotide in the cytosol. alcohol dehydrogenase (glycerol) (EC 1.1.1.1), encoded by SEEN425_RS08640 or SEEN425_RS23090 or WP_000864924.1 or SEEN425_RS07650.
- enol-Oxaloacetate <-> Acetylenedicarboxylate + Water in the cytosol. 2-Hydroxyethylenedicarboxylate hydro-lyase, encoded by WP_001173251.1.
- Water + (S)-lactaldehyde + Nicotinamide adenine dinucleotide -> 2 proton + L-lactate + Nicotinamide adenine dinucleotide - reduced in the cytosol. Lactaldehyde Dehydrogenase (EC 1.2.1.22), encoded by SEEN425_RS18755 or SEEN425_RS20600.
- L-lactate -> Acetaldehyde + Formate in the cytosol. S lactate acetaldehyde lyase formate forming, encoded by SEEN425_RS23515 or WP_001127752.1.
- 2 Ferricytochrome c + L-lactate -> 2 Ferrocytochrome C + 2 proton + Pyruvate in the cytosol. L-Lactate dehydrogenase, irreversible, encoded by SEEN425_RS18830.
- L-lactate + Ubiquinone-8 -> Pyruvate + Ubiquinol-8 in the cytosol. L-Lactate dehydrogenase (ubiquinone) (EC 1.1.2.3), encoded by SEEN425_RS18830.
- L-lactate + Menaquinone 8 -> Menaquinol 8 + Pyruvate in the cytosol. L-Lactate dehydrogenase (menaquinone) (EC 1.1.2.3), encoded by SEEN425_RS18830.
- glycolaldehyde + proton + Nicotinamide adenine dinucleotide - reduced <-> 1,2-Ethanediol + Nicotinamide adenine dinucleotide in the cytosol. Lactaldehyde reductase (glycolaldehyde), encoded by WP_000013570.1 or SEEN425_RS15040 or WP_000009249.1.
- L-malate + Nicotinamide adenine dinucleotide phosphate -> Carbon dioxide + Nicotinamide adenine dinucleotide phosphate - reduced + Pyruvate in the cytosol. Malic Enzyme (NADP) (EC 1.1.1.40), encoded by WP_000344299.1 or SEEN425_RS12565.
- Dihydroxyacetone phosphate -> methylglyoxal + hydrogenphosphate in the cytosol. Methylglyoxal Synthase (EC 4.2.3.3), encoded by SEEN425_RS04690 or WP_000424187.1.
- Carbon dioxide + Water + Phosphoenolpyruvate -> proton + Oxaloacetate + hydrogenphosphate in the cytosol. phosphoenolpyruvate carboxylase (EC 4.1.1.31), encoded by WP_001005548.1 or SEEN425_RS21185.